# Cardiolipin Biosynthesis CL(18:3(6Z,9Z,12Z)/20:3(5Z,8Z,11Z)/20:4(8Z,11Z,14Z,17Z)/20:5(5Z,8Z,11Z,14Z,17Z)) (SMP0086487, PW087506)

Organism: Caenorhabditis elegans
Category: Metabolic

## Description
Cardiolipin (CL) is an important component of the inner mitochondrial membrane where it constitutes about 20% of the total lipid composition. It is essential for the optimal function of numerous enzymes that are involved in mitochondrial energy metabolism (Wikipedia). Cardiolipin biosynthesis occurs mainly in the mitochondria, but there also exists an alternative synthesis route for CDP-diacylglycerol that takes place in the endoplasmic reticulum. This second route may supplement this pathway. All membrane-localized enzymes are coloured dark green in the image. First, dihydroxyacetone phosphate (or glycerone phosphate) from glycolysis is used by the cytosolic enzyme glycerol-3-phosphate dehydrogenase [NAD(+)] to synthesize sn-glycerol 3-phosphate. Second, the mitochondrial outer membrane enzyme glycerol-3-phosphate acyltransferase esterifies an acyl-group to the sn-1 position of sn-glycerol 3-phosphate to form 1-acyl-sn-glycerol 3-phosphate (lysophosphatidic acid or LPA). Third, the enzyme 1-acyl-sn-glycerol-3-phosphate acyltransferase converts LPA into phosphatidic acid (PA or 1,2-diacyl-sn-glycerol 3-phosphate) by esterifying an acyl-group to the sn-2 position of the glycerol backbone. PA is then transferred to the inner mitochondrial membrane to continue cardiolipin synthesis. Fourth, magnesium-dependent phosphatidate cytidylyltransferase catalyzes the conversion of PA into CDP-diacylglycerol. Fifth, CDP-diacylglycerol--glycerol-3-phosphate 3-phosphatidyltransferase synthesizes phosphatidylglycerophosphate (PGP). Sixth, phosphatidylglycerophosphatase and protein-tyrosine phosphatase dephosphorylates PGP to form phosphatidylglycerol (PG). Last, cardiolipin synthase catalyzes the synthesis of cardiolipin by transferring a phosphatidyl group from a second CDP-diacylglycerol to PG.

## Steps
1. NADH + Dihydroxyacetone phosphate + Hydrogen Ion => NAD + Glycerol 3-phosphate; enzyme: Glycerol-3-phosphate dehydrogenase [NAD(+)], cytoplasmic (gpdh-2)
2. gamma-Linolenoyl-CoA + Glycerol 3-phosphate => Coenzyme A + LPA(18:3(6Z,9Z,12Z)/0:0); enzyme: Probable glycerol-3-phosphate acyltransferase, mitochondrial (acl-6)
3. LPA(18:3(6Z,9Z,12Z)/0:0) + Meadoyl-CoA => Coenzyme A + PA(18:3(6Z,9Z,12Z)/20:3(5Z,8Z,11Z)); enzyme: Putative 1-acyl-sn-glycerol-3-phosphate acyltransferase acl-1 (acl-1)
4. Transport: PA(18:3(6Z,9Z,12Z)/20:3(5Z,8Z,11Z)) [Mitochondrial Outer Membrane] => PA(18:3(6Z,9Z,12Z)/20:3(5Z,8Z,11Z)) [Mitochondrial Inner Membrane]
5. Cytidine triphosphate + PA(18:3(6Z,9Z,12Z)/20:3(5Z,8Z,11Z)) => Pyrophosphate + CDP-DG(18:3(6Z,9Z,12Z)/20:3(5Z,8Z,11Z)); enzyme: Phosphatidate cytidylyltransferase (cdgs-1); EC 2.7.7.41
6. CDP-DG(18:3(6Z,9Z,12Z)/20:3(5Z,8Z,11Z)) + Glycerol 3-phosphate => Cytidine monophosphate + PGP(18:3(6Z,9Z,12Z)/20:3(5Z,8Z,11Z)); enzyme: CDP-diacylglycerol--glycerol-3-phosphate 3-phosphatidyltransferase (pgs-1); EC 2.7.8.5
7. Water + PGP(18:3(6Z,9Z,12Z)/20:3(5Z,8Z,11Z)) => PG(18:3(6Z,9Z,12Z)/20:3(5Z,8Z,11Z)) + Phosphate; enzyme: Uncharacterized protein (F13D11.3)
8. PG(18:3(6Z,9Z,12Z)/20:3(5Z,8Z,11Z)) + CDP-DG(20:4(8Z,11Z,14Z,17Z)/20:5(5Z,8Z,11Z,14Z,17Z)) => Cytidine monophosphate + CL(18:3(6Z,9Z,12Z)/20:3(5Z,8Z,11Z)/20:4(8Z,11Z,14Z,17Z)/20:5(5Z,8Z,11Z,14Z,17Z)); enzyme: Probable cardiolipin synthase (CMP-forming) (crls-1)

## Linked pathways
Glycolysis via Dihydroxyacetone phosphate

## Proteins
Probable glycerol-3-phosphate dehydrogenase 2 (gpdh-2, P34517); Probable cardiolipin synthase (CMP-forming) (crls-1, O01916); Uncharacterized protein (F13D11.3, Q19388); CDP-diacylglycerol--glycerol-3-phosphate 3-phosphatidyltransferase (pgs-1, Q9BL79); Phosphatidate cytidylyltransferase (cdgs-1, P53439); Putative 1-acyl-sn-glycerol-3-phosphate acyltransferase acl-1 (acl-1, Q93841); Probable glycerol-3-phosphate acyltransferase, mitochondrial (acl-6, Q22949)

## Metabolites
CDP-DG(18:3(6Z,9Z,12Z)/20:3(5Z,8Z,11Z)); CDP-DG(20:4(8Z,11Z,14Z,17Z)/20:5(5Z,8Z,11Z,14Z,17Z)); CL(18:3(6Z,9Z,12Z)/20:3(5Z,8Z,11Z)/20:4(8Z,11Z,14Z,17Z)/20:5(5Z,8Z,11Z,14Z,17Z)); Coenzyme A; Cytidine monophosphate; Cytidine triphosphate; Dihydroxyacetone phosphate; Glycerol 3-phosphate; Hydrogen Ion; LPA(18:3(6Z,9Z,12Z)/0:0); Meadoyl-CoA; NAD; NADH; PA(18:3(6Z,9Z,12Z)/20:3(5Z,8Z,11Z)); PG(18:3(6Z,9Z,12Z)/20:3(5Z,8Z,11Z)); PGP(18:3(6Z,9Z,12Z)/20:3(5Z,8Z,11Z)); Phosphate; Pyrophosphate; Water; gamma-Linolenoyl-CoA